Pathway: Oxidative phosphorylation - Lacticaseibacillus rhamnosus LOCK908
KEGG pathway lrc00190
Organism: Lacticaseibacillus rhamnosus LOCK908 (Prokaryotes > Bacteria > Bacilli > Lacticaseibacillus)
Derived from the reference map by orthology, which does not show that the pathway is active here.
Class: Metabolism > Energy metabolism

## Genes
* LOCK908_2630: NADH dehydrogenase [K03885; EC 1.6.5.9]
* LOCK908_2362: NADH dehydrogenase in cluster with putative pheromone precursor [K03885; EC 1.6.5.9]
* LOCK908_2261: Cytochrome d ubiquinol oxidase subunit I [K00425; EC 7.1.1.7]
* LOCK908_0018: Cytochrome d ubiquinol oxidase subunit I [K00425; EC 7.1.1.7]
* LOCK908_2260: Cytochrome d ubiquinol oxidase subunit II [K00426; EC 7.1.1.7]
* LOCK908_0019: Cytochrome d ubiquinol oxidase subunit II [K00426; EC 7.1.1.7]
* LOCK908_1230: ATP synthase alpha chain [K02111; EC 7.1.2.2, 7.2.2.1]
* LOCK908_1233: ATP synthase beta chain [K02112; EC 7.1.2.2, 7.2.2.1]
* LOCK908_1231: ATP synthase gamma chain [K02115]
* LOCK908_1229: ATP synthase delta chain [K02113]
* LOCK908_1234: ATP synthase epsilon chain [K02114]
* LOCK908_1226: ATP synthase A chain [K02108]
* LOCK908_1228: ATP synthase B chain [K02109]
* LOCK908_1227: ATP synthase C chain [K02110]
* LOCK908_1483: Manganese-dependent inorganic pyrophosphatase [K15986; EC 3.6.1.1]
* LOCK908_2682: Polyphosphate kinase [K00937; EC 2.7.4.1]

## Compounds on the reference map, across all species
H2O; ATP; NAD+; NADH; Oxygen; ADP; Orthophosphate; Diphosphate; Succinate; H+; Fumarate; Triphosphate

## Modules complete in this genome
* F-type ATPase, prokaryotes and chloroplasts (M00157)
